tRNA charging in an organism or community that the file does not name
Subsystem of AOryzifermentans (Anna-cell/mimeco), a genome-scale metabolic model of an organism or community that the file does not name. It holds 20 reactions and 22 genes.

1. L-Tyrosine:tRNA(Tyr) ligase (AMP-forming), EC 6.1.1.1
   ATP + L-Tyrosine + tRNA(Tyr) <=> PPi + H+ + AMP + L-Tyrosyl-tRNA(Tyr)  (cytosol)
   Genes: WP_089179790.1

2. L-Alanine:tRNA(Ala) ligase (AMP-forming), EC 6.1.1.7
   ATP + L-Alanine + tRNA(Ala) <=> PPi + H+ + AMP + L-Alanyl-tRNA  (cytosol)
   Genes: WP_089178758.1

3. L-Arginine:tRNA(Arg) ligase (AMP-forming), EC 6.1.1.19
   ATP + L-Arginine + tRNA(Arg) <=> PPi + H+ + AMP + L-Arginyl-tRNA  (cytosol)
   Genes: WP_089179485.1

4. L-Asparagine:tRNA(Asn) ligase (AMP-forming), EC 6.1.1.22
   ATP + L-Asparagine + tRNA(Asn) <=> PPi + H+ + AMP + Asn-tRNA(Asn)  (cytosol)

5. L-Cysteine:tRNA(Cys) ligase (AMP-forming), EC 6.1.1.16
   ATP + L-Cysteine + tRNA(Cys) <=> PPi + H+ + AMP + L-Cysteinyl-tRNA(Cys)  (cytosol)
   Genes: WP_089179800.1

6. L-Glutamine:tRNA(Gln) ligase (AMP-forming), EC 6.1.1.18
   ATP + L-Glutamine + tRNA(Gln) <=> PPi + H+ + AMP + Gln-tRNA(Gln)  (cytosol)

7. Glycine:tRNA(Gly) ligase (AMP-forming), EC 6.1.1.14
   ATP + Glycine + tRNA(Gly) => PPi + H+ + AMP + Glycyl-tRNA(Gly)  (cytosol)
   Genes: WP_089178461.1 and WP_193561036.1

8. L-Histidine:tRNA(His) ligase (AMP-forming), EC 6.1.1.21
   ATP + L-Histidine + tRNA(His) <=> PPi + H+ + AMP + L-Histidyl-tRNA(His)  (cytosol)
   Genes: WP_162870715.1

9. L-Isoleucine:tRNA(Ile) ligase (AMP-forming), EC 6.1.1.5
   ATP + L-Isoleucine + tRNA(Ile) => PPi + H+ + AMP + L-Isoleucyl-tRNA(Ile)  (cytosol)
   Genes: WP_089178734.1 or WP_089178962.1

10. L-Leucine:tRNA(Leu) ligase (AMP-forming), EC 6.1.1.4
   ATP + L-Leucine + tRNA(Leu) <=> PPi + H+ + AMP + L-Leucyl-tRNA  (cytosol)
   Genes: WP_089179765.1

11. L-Methionine:tRNAMet ligase (AMP-forming), EC 6.1.1.10
   ATP + L-Methionine + tRNA(Met) <=> PPi + H+ + AMP + L-Methionyl-tRNA  (cytosol)
   Genes: WP_089178915.1

12. L-Phenylalanine:tRNA(Ala) ligase (AMP-forming), EC 6.1.1.20
   ATP + L-Phenylalanine + tRNA(Phe) <=> PPi + H+ + AMP + L-Phenylalanyl-tRNA(Phe)  (cytosol)
   Genes: WP_089178873.1 and WP_089178874.1

13. L-Proline:tRNA(Pro) ligase (AMP-forming), EC 6.1.1.15
   ATP + L-Proline + tRNA(Pro) <=> PPi + 2 H+ + AMP + L-Prolyl-tRNA(Pro)  (cytosol)
   Genes: WP_089179218.1

14. L-Serine:tRNA(Ser) ligase (AMP-forming), EC 6.1.1.11
   ATP + L-Serine + tRNA(Ser) <=> PPi + 2 H+ + AMP + L-Seryl-tRNA(Ser)  (cytosol)
   Genes: WP_089179479.1

15. L-Threonine:tRNA(Thr) ligase (AMP-forming), EC 6.1.1.3
   ATP + L-Threonine + tRNA(Thr) <=> PPi + 2 H+ + AMP + L-Threonyl-tRNA(Thr)  (cytosol)
   Genes: WP_047957394.1 or WP_063354455.1

16. L-Tryptophan -tRNA(Trp) ligase (AMP-forming), EC 6.1.1.2
   ATP + L-Tryptophan + tRNA(Trp) => PPi + H+ + AMP + L-Tryptophanyl-tRNA(Trp)  (cytosol)
   Genes: WP_089179138.1

17. L-Valine:tRNAVal ligase (AMP-forming), EC 6.1.1.9
   ATP + L-Valine + tRNA(Val) <=> PPi + H+ + AMP + L-Valyl-tRNA(Val)  (cytosol)
   Genes: WP_089178734.1 or WP_089178962.1

18. L-Aspartate:tRNA(Asp) ligase (AMP-forming), EC 6.1.1.23
   ATP + L-Aspartate + tRNA(Asp) <=> PPi + H+ + AMP + L-Aspartyl-tRNA(Asp)  (cytosol)
   Genes: WP_006116923.1

19. L-Glutamate:tRNA(Glu) ligase (AMP-forming), EC 6.1.1.17
   ATP + L-Glutamate + tRNA-Glu => PPi + H+ + AMP + L-Glutamyl-tRNA-Glu  (cytosol)
   Genes: WP_089179347.1 or WP_089179895.1

20. Lysyl-tRNA synthetase, EC 6.1.1.6
   ATP + L-Lysine + tRNA(Lys) <=> PPi + H+ + AMP + L-Lysine-tRNA (Lys)  (cytosol)
   Genes: WP_089178760.1

Genes: WP_089179790.1, WP_089178758.1, WP_089179485.1, WP_089179800.1, WP_089178461.1, WP_193561036.1, WP_162870715.1, WP_089178734.1, WP_089178962.1, WP_089179765.1, WP_089178915.1, WP_089178873.1, WP_089178874.1, WP_089179218.1, WP_089179479.1, WP_047957394.1, WP_063354455.1, WP_089179138.1, WP_006116923.1, WP_089179347.1, WP_089179895.1, WP_089178760.1